SRR9205572.asm1 (Gibbons-Lab/2021_microbiome_course_data): Methylglyoxal Metabolism
Organism: an organism or community that the file does not name
6 reactions and 9 genes.
The model file names no subsystems; reactions are grouped by the subsystem or pathway that their identifiers have in BiGG, VMH, KEGG or MetaCyc, so a group may be only a fragment of its pathway.

1. Methylglyoxal synthase (MGSA), EC 4.2.3.3
   Dihydroxyacetone phosphate => Methylglyoxal + Phosphate  (cytosol)
   Genes: k141_73_30 (can also be spontaneous)

2. Aldose reductase (methylglyoxal) (ALR2), EC 1.1.1.-
   H+ + Methylglyoxal + Nicotinamide adenine dinucleotide phosphate - reduced => Acetol cytosol + Nicotinamide adenine dinucleotide phosphate  (cytosol)
   Genes: k141_106_84 or k141_119_311 or k141_119_87 or k141_123_85 or k141_39_321

3. D-Lactaldehyde:NAD+ 1-oxidoreductase (LALDO2x), EC 1.1.1.78, 1.1.1.79
   H+ + Methylglyoxal + Nicotinamide adenine dinucleotide - reduced => D-Lactaldehyde + Nicotinamide adenine dinucleotide  (cytosol)
   Genes: k141_119_87

4. Lacaldehyde reductase (R-propane-1,2-diol forming) (LCARR), EC 1.1.1.77
   H+ + D-Lactaldehyde + Nicotinamide adenine dinucleotide - reduced <=> (R)-Propane-1,2-diol + Nicotinamide adenine dinucleotide  (cytosol)
   Genes: k141_119_87 or k141_66_168

5. Lactoylglutathione lyase (LGTHL), EC 4.4.1.5
   Reduced glutathione + Methylglyoxal => (R)-S-Lactoylglutathione  (cytosol)
   Genes: k141_84_25

6. Hydroxyacylglutathione hydrolase (GLYOX), EC 3.1.2.6
   H2O + (R)-S-Lactoylglutathione => Reduced glutathione + H+ + D-Lactate  (cytosol)
   Genes: k141_79_47